Fatty acid metabolism - Rhizobium sp. K102
KEGG pathway rhik01212
Organism: Rhizobium sp. K102 (Prokaryotes > Bacteria > Alphaproteobacteria > Rhizobium)
Derived from the reference map by orthology, which does not show that the pathway is active here.
Only part of this genome's gene assignments is listed here.
Class: Pathway map

## Fatty acid biosynthesis, elongation (module M00083, complete in this genome)
1) Acetyl-[acyl-carrier protein] + Malonyl-[acyl-carrier protein] => Acetoacetyl-[acp]. Acetyl-[acyl-carrier protein] + Malonyl-[acyl-carrier protein] <=> Acetoacetyl-[acp] + CO2 + Acyl-carrier protein (R04355, EC 2.3.1.179). Catalysed by 3-oxoacyl-[acyl-carrier-protein] synthase II: fabF (MHI61_16170).
2) Acetoacetyl-[acp] => (3R)-3-Hydroxybutanoyl-[acyl-carrier protein]. Reaction R04533.
3) (3R)-3-Hydroxybutanoyl-[acyl-carrier protein] => But-2-enoyl-[acyl-carrier protein]. (3R)-3-Hydroxybutanoyl-[acyl-carrier protein] <=> But-2-enoyl-[acyl-carrier protein] + H2O (R04428, EC 4.2.1.59). Catalysed by 3-hydroxyacyl-[acyl-carrier protein] dehydratase / trans-2-decenoyl-[acyl-carrier protein] isomerase: fabA (MHI61_23225).
4) But-2-enoyl-[acyl-carrier protein] => Butyryl-[acp]. Butyryl-[acp] + NAD+ <=> But-2-enoyl-[acyl-carrier protein] + NADH + H+ (R04429, EC 1.3.1.9). Catalysed by enoyl-[acyl-carrier protein] reductase I: fabI (MHI61_18910), fabI (MHI61_23215). Alternatively: Butyryl-[acp] + NADP+ <=> But-2-enoyl-[acyl-carrier protein] + NADPH + H+ (R04430, EC 1.3.1.10). Catalysed by enoyl-[acyl-carrier protein] reductase I: fabI.
5) Butyryl-[acp] + Malonyl-[acyl-carrier protein] => 3-Oxohexanoyl-[acp]. Butyryl-[acp] + Malonyl-[acyl-carrier protein] <=> 3-Oxohexanoyl-[acp] + CO2 + Acyl-carrier protein (R04952, EC 2.3.1.179). Catalysed by 3-oxoacyl-[acyl-carrier-protein] synthase II: fabF.
6) 3-Oxohexanoyl-[acp] => (3R)-3-Hydroxyhexanoyl-[acyl-carrier protein]. Reaction R04953.
7) (3R)-3-Hydroxyhexanoyl-[acyl-carrier protein] => trans-Hex-2-enoyl-[acp]. (3R)-3-Hydroxyhexanoyl-[acyl-carrier protein] <=> trans-Hex-2-enoyl-[acp] + H2O (R04954, EC 4.2.1.59). Catalysed by 3-hydroxyacyl-[acyl-carrier protein] dehydratase / trans-2-decenoyl-[acyl-carrier protein] isomerase: fabA.
8) trans-Hex-2-enoyl-[acp] => Hexanoyl-[acp]. Hexanoyl-[acp] + NAD+ <=> trans-Hex-2-enoyl-[acp] + NADH + H+ (R04955, EC 1.3.1.9). Catalysed by enoyl-[acyl-carrier protein] reductase I: fabI. Alternatively: Hexanoyl-[acp] + NADP+ <=> trans-Hex-2-enoyl-[acp] + NADPH + H+ (R04956, EC 1.3.1.10). Catalysed by enoyl-[acyl-carrier protein] reductase I: fabI.
9) Hexanoyl-[acp] + Malonyl-[acyl-carrier protein] => 3-Oxooctanoyl-[acp]. Hexanoyl-[acp] + Malonyl-[acyl-carrier protein] <=> 3-Oxooctanoyl-[acp] + CO2 + Acyl-carrier protein (R04957, EC 2.3.1.179). Catalysed by 3-oxoacyl-[acyl-carrier-protein] synthase II: fabF.
10) 3-Oxooctanoyl-[acp] => (3R)-3-Hydroxyoctanoyl-[acyl-carrier protein]. Reaction R04536.
11) (3R)-3-Hydroxyoctanoyl-[acyl-carrier protein] => trans-Oct-2-enoyl-[acp]. (3R)-3-Hydroxyoctanoyl-[acyl-carrier protein] <=> trans-Oct-2-enoyl-[acp] + H2O (R04537, EC 4.2.1.59). Catalysed by 3-hydroxyacyl-[acyl-carrier protein] dehydratase / trans-2-decenoyl-[acyl-carrier protein] isomerase: fabA.
12) trans-Oct-2-enoyl-[acp] => Octanoyl-[acp]. Octanoyl-[acp] + NAD+ <=> trans-Oct-2-enoyl-[acp] + NADH + H+ (R04958, EC 1.3.1.9). Catalysed by enoyl-[acyl-carrier protein] reductase I: fabI. Alternatively: Octanoyl-[acp] + NADP+ <=> trans-Oct-2-enoyl-[acp] + NADPH + H+ (R04959, EC 1.3.1.10). Catalysed by enoyl-[acyl-carrier protein] reductase I: fabI.
13) Octanoyl-[acp] + Malonyl-[acyl-carrier protein] => 3-Oxodecanoyl-[acp]. Octanoyl-[acp] + Malonyl-[acyl-carrier protein] <=> 3-Oxodecanoyl-[acp] + CO2 + Acyl-carrier protein (R04960, EC 2.3.1.179). Catalysed by 3-oxoacyl-[acyl-carrier-protein] synthase II: fabF.
14) 3-Oxodecanoyl-[acp] => (3R)-3-Hydroxydecanoyl-[acyl-carrier protein]. Reaction R04534.
15) (3R)-3-Hydroxydecanoyl-[acyl-carrier protein] => trans-Dec-2-enoyl-[acp]. (3R)-3-Hydroxydecanoyl-[acyl-carrier protein] <=> trans-Dec-2-enoyl-[acp] + H2O (R04535, EC 4.2.1.59). Catalysed by 3-hydroxyacyl-[acyl-carrier protein] dehydratase / trans-2-decenoyl-[acyl-carrier protein] isomerase: fabA.
16) trans-Dec-2-enoyl-[acp] => Decanoyl-[acp]. Decanoyl-[acp] + NAD+ <=> trans-Dec-2-enoyl-[acp] + NADH + H+ (R04961, EC 1.3.1.9). Catalysed by enoyl-[acyl-carrier protein] reductase I: fabI. Alternatively: Decanoyl-[acp] + NADP+ <=> trans-Dec-2-enoyl-[acp] + NADPH + H+ (R04962, EC 1.3.1.10). Catalysed by enoyl-[acyl-carrier protein] reductase I: fabI.
17) Decanoyl-[acp] + Malonyl-[acyl-carrier protein] => 3-Oxododecanoyl-[acp]. Decanoyl-[acp] + Malonyl-[acyl-carrier protein] <=> 3-Oxododecanoyl-[acp] + CO2 + Acyl-carrier protein (R04963, EC 2.3.1.179). Catalysed by 3-oxoacyl-[acyl-carrier-protein] synthase II: fabF.
18) 3-Oxododecanoyl-[acp] => (3R)-3-Hydroxydodecanoyl-[acyl-carrier protein]. Reaction R04964.
19) (3R)-3-Hydroxydodecanoyl-[acyl-carrier protein] => trans-Dodec-2-enoyl-[acp]. (3R)-3-Hydroxydodecanoyl-[acyl-carrier protein] <=> trans-Dodec-2-enoyl-[acp] + H2O (R04965, EC 4.2.1.59). Catalysed by 3-hydroxyacyl-[acyl-carrier protein] dehydratase / trans-2-decenoyl-[acyl-carrier protein] isomerase: fabA.
20) trans-Dodec-2-enoyl-[acp] => Dodecanoyl-[acyl-carrier protein]. Dodecanoyl-[acyl-carrier protein] + NAD+ <=> trans-Dodec-2-enoyl-[acp] + NADH + H+ (R04724, EC 1.3.1.9). Catalysed by enoyl-[acyl-carrier protein] reductase I: fabI. Alternatively: Dodecanoyl-[acyl-carrier protein] + NADP+ <=> trans-Dodec-2-enoyl-[acp] + NADPH + H+ (R04725, EC 1.3.1.10). Catalysed by enoyl-[acyl-carrier protein] reductase I: fabI.
21) Dodecanoyl-[acyl-carrier protein] + Malonyl-[acyl-carrier protein] => 3-Oxotetradecanoyl-[acp]. Dodecanoyl-[acyl-carrier protein] + Malonyl-[acyl-carrier protein] <=> 3-Oxotetradecanoyl-[acp] + CO2 + Acyl-carrier protein (R04726, EC 2.3.1.179). Catalysed by 3-oxoacyl-[acyl-carrier-protein] synthase II: fabF.
22) 3-Oxotetradecanoyl-[acp] => (3R)-3-Hydroxytetradecanoyl-[acyl-carrier protein]. Reaction R04566.
23) (3R)-3-Hydroxytetradecanoyl-[acyl-carrier protein] => trans-Tetradec-2-enoyl-[acp]. (3R)-3-Hydroxytetradecanoyl-[acyl-carrier protein] <=> trans-Tetradec-2-enoyl-[acp] + H2O (R04568, EC 4.2.1.59). Catalysed by 3-hydroxyacyl-[acyl-carrier protein] dehydratase / trans-2-decenoyl-[acyl-carrier protein] isomerase: fabA.
24) trans-Tetradec-2-enoyl-[acp] => Tetradecanoyl-[acp]. Tetradecanoyl-[acp] + NAD+ <=> trans-Tetradec-2-enoyl-[acp] + NADH + H+ (R04966, EC 1.3.1.9). Catalysed by enoyl-[acyl-carrier protein] reductase I: fabI. Alternatively: Tetradecanoyl-[acp] + NADP+ <=> trans-Tetradec-2-enoyl-[acp] + NADPH + H+ (R04967, EC 1.3.1.10). Catalysed by enoyl-[acyl-carrier protein] reductase I: fabI.
25) Tetradecanoyl-[acp] + Malonyl-[acyl-carrier protein] => 3-Oxohexadecanoyl-[acp]. Tetradecanoyl-[acp] + Malonyl-[acyl-carrier protein] <=> 3-Oxohexadecanoyl-[acp] + CO2 + Acyl-carrier protein (R04968, EC 2.3.1.179). Catalysed by 3-oxoacyl-[acyl-carrier-protein] synthase II: fabF.
26) 3-Oxohexadecanoyl-[acp] => (3R)-3-Hydroxypalmitoyl-[acyl-carrier protein]. Reaction R04543.
27) (3R)-3-Hydroxypalmitoyl-[acyl-carrier protein] => trans-Hexadec-2-enoyl-[acp]. (3R)-3-Hydroxypalmitoyl-[acyl-carrier protein] <=> trans-Hexadec-2-enoyl-[acp] + H2O (R04544, EC 4.2.1.59). Catalysed by 3-hydroxyacyl-[acyl-carrier protein] dehydratase / trans-2-decenoyl-[acyl-carrier protein] isomerase: fabA.
28) trans-Hexadec-2-enoyl-[acp] => Hexadecanoyl-[acp]. Hexadecanoyl-[acp] + NAD+ <=> trans-Hexadec-2-enoyl-[acp] + NADH + H+ (R04969, EC 1.3.1.9). Catalysed by enoyl-[acyl-carrier protein] reductase I: fabI. Alternatively: Hexadecanoyl-[acp] + NADP+ <=> trans-Hexadec-2-enoyl-[acp] + NADPH + H+ (R04970, EC 1.3.1.10). Catalysed by enoyl-[acyl-carrier protein] reductase I: fabI.

## Further reactions
  Acetyl-CoA => Malonyl-CoA. ATP + Acetyl-CoA + HCO3- <=> ADP + Orthophosphate + Malonyl-CoA (R00742, EC 6.4.1.2). Catalysed by acetyl-CoA carboxylase, biotin carboxylase subunit: accC (MHI61_14080), accC (MHI61_31380); acetyl-CoA carboxylase carboxyl transferase subunit beta: accD (MHI61_23700).
  Hexadecanoyl-[acp] => 3-Oxostearoyl-[acp]. Hexadecanoyl-[acp] + Malonyl-[acyl-carrier protein] <=> 3-Oxostearoyl-[acp] + Acyl-carrier protein + CO2 (R07762, EC 2.3.1.179). Catalysed by 3-oxoacyl-[acyl-carrier-protein] synthase II: fabF.
  (2E)-Octadecenoyl-[acp] => Octadecanoyl-[acyl-carrier protein]. (2E)-Octadecenoyl-[acp] + NADH + H+ <=> Octadecanoyl-[acyl-carrier protein] + NAD+ (R07765, EC 1.3.1.9). Catalysed by enoyl-[acyl-carrier protein] reductase I: fabI.

## Modules complete in this genome
  Fatty acid biosynthesis, elongation (M00083)
